Rickettsia_prowazekii_str._Madrid_E_SEED_model (yw595/SEED), a genome-scale metabolic model of Rickettsia prowazekii str. Madrid E: subsystems with one or two reactions
The model file names no subsystems; reactions are grouped by the subsystem or pathway that their identifiers have in BiGG, VMH, KEGG or MetaCyc, so a group may be only a fragment of its pathway.

Inositol catabolism
1. myo-Inositol 4-phosphate phosphahydrolase (rxn00882), EC 3.1.3.25
   H2O + Inositol 4-phosphate => Phosphate + H+ + L-Inositol  (cytosol)
   Genes: peg.228
2. 1D-myo-Inositol 3-phosphate phosphahydrolase (rxn00883), EC 3.1.3.25
   H2O + Inositol 3-phosphate => Phosphate + H+ + L-Inositol  (cytosol)
   Genes: peg.228

Fermentations: Mixed acid
1. ATP:acetate phosphotransferase (rxn00225), EC 2.7.2.15
   ATP + Acetate + H+ <=> ADP + Acetylphosphate  (cytosol)
   Genes: peg.106

Protection from Reactive Oxygen Species
1. Superoxide:superoxide oxidoreductase (rxn00206), EC 1.15.1.1
   2 O2- => O2 + H2O2  (cytosol)
   Genes: peg.512

Coenzyme A Biosynthesis
1. ATP:dephospho-CoA 3'-phosphotransferase (rxn00100), EC 2.7.1.24
   ATP + Dephospho-CoA => ADP + CoA  (cytosol)
   Genes: peg.688

CMP-N-acetylneuraminate Biosynthesis
1. UDP-N-acetyl-D-glucosamine 2-epimerase (rxn00292), EC 5.1.3.14
   H2O + UDP-N-acetylglucosamine <=> UDP + N-Acetyl-D-mannosamine  (cytosol)
   Genes: peg.321

Nicotinate and nicotinamide metabolism
1. NADPH:NAD+ oxidoreductase (B-specific) (rxn00083), EC 1.6.1.2
   NAD + NADPH <=> NADH + NADP  (cytosol)
   Genes: (peg.72) or (peg.814 and peg.815)
2. ATP:nicotinamide-nucleotide adenylyltransferase (rxn00105), EC 2.7.7.18
   ATP + Nicotinamide ribonucleotide <=> NAD + PPi  (cytosol)
   Genes: GAPFILLING

Leucine Degradation and HMG-CoA Metabolism
1. L-Leucine:2-oxoglutarate aminotransferase (rxn00806), EC 2.6.1.6
   2-Oxoglutarate + L-Leucine <=> L-Glutamate + 4MOP  (cytosol)
   Genes: peg.413

Threonine and Homoserine Biosynthesis
1. ATP:L-aspartate 4-phosphotransferase (rxn00337), EC 2.7.2.4
   ATP + L-Aspartate + H+ <=> ADP + 4-Phospho-L-aspartate  (cytosol)
   Genes: peg.709
2. L-Aspartate-4-semialdehyde:NADP+ oxidoreductase (phosphorylating) (rxn01643), EC 1.2.1.11
   NADPH + 4-Phospho-L-aspartate => NADP + Phosphate + L-Aspartate4-semialdehyde  (cytosol)
   Genes: peg.303

Alanine biosynthesis
1. L-Valine:2-oxoglutarate aminotransferase (rxn00903), EC 2.6.1.6
   2-Oxoglutarate + L-Valine <=> L-Glutamate + 3-Methyl-2-oxobutanoate  (cytosol)
   Genes: peg.413
2. L-Alanine racemase (rxn00283), EC 5.1.1.1
   L-Alanine <=> D-Alanine  (cytosol)
   Genes: peg.92

Isoleucine degradation
1. L-Isoleucine:2-oxoglutarate aminotransferase (rxn01575), EC 2.6.1.42
   2-Oxoglutarate + L-Isoleucine <=> L-Glutamate + 3MOP  (cytosol)
   Genes: peg.413
2. Propanoyl-CoA:acetyl-CoA C-acyltransferase (rxn00676), EC 2.3.1.16
   Acetyl-CoA + Propionyl-CoA <=> CoA + 2-Methylacetoacetyl-CoA  (cytosol)
   Genes: peg.693

One-carbon metabolism by tetrahydropterines
1. 5-Formyltetrahydrofolate cyclo-ligase (ADP-forming) (rxn01653), EC 6.3.3.2
   ATP + 5-Formyltetrahydrofolate => ADP + Phosphate + 5-10-Methenyltetrahydrofolate  (cytosol)
   Genes: peg.445

Sialic Acid Metabolism
1. UTP:N-acetyl-alpha-D-glucosamine-1-phosphate uridylyltransferase (rxn00293), EC 2.7.7.23
   UTP + N-Acetyl-D-glucosamine1-phosphate <=> PPi + UDP-N-acetylglucosamine  (cytosol)
   Genes: peg.438
2. UDP-N-acetyl-D-glucosamine 2-epimerase (rxn00297), EC 5.1.3.14
   UDP-N-acetylglucosamine <=> UDP-N-acetyl-D-mannosamine  (cytosol)
   Genes: peg.321

Glycine cleavage system
1. dihydrolipoylprotein:NAD+ oxidoreductase (rxn06493), EC 1.8.1.4
   NAD + Dihydrolipolprotein <=> NADH + H+ + Lipoylprotein  (cytosol)
   Genes: peg.759

Methicillin resistance in Staphylococci
1. UDP-N-acetylmuramoyl-L-alanyl-D-glutamate:meso-2,6- (rxn02011), EC 6.3.2.13
   ATP + meso-2,6-Diaminopimelate + UDP-N-acetylmuramoyl-L-alanyl-D-glutamate => ADP + Phosphate + H+ + UDP-N-acetylmuramoyl-L-alanyl-D-gamma-glutamyl-meso-2-6-diaminopimelate  (cytosol)
   Genes: peg.569

Glycerol and Glycerol-3-phosphate Uptake and Utilization
1. sn-Glycerol-3-phosphate:NADP+ 2-oxidoreductase (rxn00612), EC 1.1.1.94
   NADP + Glycerol-3-phosphate <=> NADPH + H+ + Glycerone-phosphate  (cytosol)
   Genes: peg.427
2. sn-Glycerol-3-phosphate:NAD+ 2-oxidoreductase (rxn00611), EC 1.1.1.8
   NAD + Glycerol-3-phosphate <=> NADH + H+ + Glycerone-phosphate  (cytosol)
   Genes: peg.427

D-ribose utilization
1. D-Ribose-5-phosphate ketol-isomerase (rxn00777), EC 5.3.1.6
   ribose-5-phosphate <=> D-Ribulose5-phosphate  (cytosol)
   Genes: peg.287

Carotenoids
1. Dimethylallyl-diphosphate:isopentenyl-diphosphate (rxn01213), EC 2.5.1.10
   Isopentenyldiphosphate + DMAPP => PPi + Geranyldiphosphate  (cytosol)
   Genes: peg.462
2. Geranyl-diphosphate:isopentenyl-diphosphate geranyltrans-transferase (rxn01466), EC 2.5.1.10
   Isopentenyldiphosphate + Geranyldiphosphate => PPi + Farnesyldiphosphate  (cytosol)
   Genes: peg.462

aerobic respiration I (cytochrome c)
1. succinate dehydrogenase (irreversible) (rxn09272), EC 1.3.99.1
   Succinate + Ubiquinone-8 <=> Fumarate + Ubiquinol-8  (cytosol)
   Genes: (peg.122 and peg.123 and peg.124) or (peg.122 and peg.123 and peg.124 and peg.42)

enterobacterial common antigen biosynthesis
1. UDP-N-acetylglucosamine:undecaprenylphosphate N-acetylglucosamine -1-phosphate transferase (rxn08040), EC 2.7.8.33
   UDP-N-acetylglucosamine + Undecaprenylphosphate <=> UMP + Undecaprenyl diphospho N-acetyl-glucosamine  (cytosol)
   Genes: peg.778

ATP biosynthesis
1. ATP synthase (four protons for one ATP) (rxn10042), EC 3.6.3.14, 7.1.2.2
   ADP [cytosol] + Phosphate [cytosol] + 4 H+ [extracellular] <=> H2O [cytosol] + ATP [cytosol] + 3 H+ [cytosol]
   Genes: peg.18 and peg.20 and peg.21 and peg.754 and peg.755 and peg.756 and peg.757 and peg.758

Mannose Metabolism
1. D-Mannose 6-phosphate 1,6-phosphomutase (rxn01329), EC 5.4.2.8
   D-mannose-6-phosphate <=> D-Mannose1-phosphate  (cytosol)
   Genes: peg.489

Nudix proteins (nucleoside triphosphate hydrolases)
1. dUTP nucleotidohydrolase (rxn01519), EC 3.6.1.23
   H2O + dUTP => PPi + dUMP  (cytosol)
   Genes: peg.384

ophiobolin F biosynthesis
1. GGTT (rxn05287), EC 2.5.1.81
   Isopentenyldiphosphate + Geranylgeranyl diphosphate => PPi + pendp  (cytosol)
   Genes: peg.462

NAD and NADP cofactor biosynthesis global
1. ATP:NAD+ 2'-phosphotransferase (rxn00077), EC 2.7.1.23
   ATP + NAD <=> NADP + ADP  (cytosol)
   Genes: peg.425

De Novo Purine Biosynthesis
1. 1-(5-Phosphoribosyl)-5-amino-4-carboxyimidazole:L-aspartate ligase (rxn03147), EC 6.3.2.6
   ATP + L-Aspartate + 5'-Phosphoribosyl-4-carboxy-5-aminoimidazole => ADP + Phosphate + 2 H+ + SAICAR  (cytosol)
   Genes: peg.210

Serine-glyoxylate cycle
1. 5,10-Methenyltetrahydrofolate 5-hydrolase(decyclizing) (rxn01211), EC 6.3.4.3
   H2O + 5-10-Methenyltetrahydrofolate <=> H+ + 10-Formyltetrahydrofolate  (cytosol)
   Genes: peg.495

Propanediol utilization
1. acetyl-CoA:phosphate acetyltransferase (rxn00670), EC 2.3.1.8
   Phosphate + H+ + Propionyl-CoA <=> CoA + Propionyl phosphate  (cytosol)
   Genes: peg.105

Ubiquinone and other terpenoid-quinone biosynthesis
1. 3-demethylubiquinone-9 3-o-methyltransferase (rxn11946), EC 2.1.1.64
   S-Adenosyl-L-methionine + 2-Octaprenyl-3-methyl-5-hydroxy-6-methoxy-1,4-benzoquinone <=> S-Adenosyl-homocysteine + Ubiquinone-8  (cytosol)
   Genes: peg.593

Menaquinone and Phylloquinone Biosynthesis
1. rxn04674, EC 2.1.1.-
   S-Adenosyl-L-methionine + Demethylphylloquinone => S-Adenosyl-homocysteine + H+ + Vitamin K1  (cytosol)
   Genes: peg.645

Glutathione metabolism
1. glutathione hydralase (periplasmic) (rxn00350), EC 2.3.2.2
   H2O + GSH <=> L-Glutamate + Cys-Gly  (cytosol)
   Genes: GAPFILLING
2. membrane alanyl aminopeptidase (rxn00650), EC 3.4.11.2
   H2O + Cys-Gly <=> Glycine + L-Cysteine  (cytosol)
   Genes: (peg.137) or (peg.777)

tRNA processing
1. Uracil hydro-lyase (adding D-ribose 5-phosphate) (rxn00776), EC 4.2.1.70
   Uracil + ribose-5-phosphate <=> H2O + Pseudouridine 5'-phosphate  (cytosol)
   Genes: (peg.247 and peg.521 and peg.798) or (peg.481 and peg.809)

Acetyl-CoA fermentation to Butyrate
1. (R)-3-Hydroxybutanoyl-CoA:NADP+ oxidoreductase (rxn01453), EC 1.1.1.36
   NADP + (R)-3-Hydroxybutanoyl-CoA <=> NADPH + H+ + Acetoacetyl-CoA  (cytosol)
   Genes: peg.33

Threonine anaerobic catabolism gene cluster
1. ATP:acetate phosphotransferase (rxn00985), EC 2.7.2.1
   ATP + H+ + Propionate <=> ADP + Propionyl phosphate  (cytosol)
   Genes: peg.106

Pyruvate metabolism I: anaplerotic reactions, PEP
1. (S)-Malate:NADP+ oxidoreductase(oxaloacetate-decarboxylating) (rxn00161), EC 1.1.1.39
   NADP + L-Malate => NADPH + CO2 + Pyruvate  (cytosol)
   Genes: peg.360
2. ATP:pyruvate,orthophosphate phosphotransferase (rxn00151), EC 2.7.9.1
   ATP + Phosphate + Pyruvate + H+ <=> PPi + AMP + Phosphoenolpyruvate  (cytosol)
   Genes: peg.472

Nitrogen metabolism
1. Carbonic acid hydro-lyase (rxn00102), EC 4.2.1.1
   H+ + H2CO3 <=> H2O + CO2  (cytosol)
   Genes: peg.48
2. carbamate hydro-lyase (rxn05064), EC 4.2.1.104
   2 H+ + Carbamate <=> CO2 + NH3  (cytosol)
   Genes: none (spontaneous)

Fatty acid biosynthesis
1. hexadecanoyl-ACP:[acyl-carrier-protein] transferase (rxn05458), EC 2.3.1.2
   CoA + hexadecanoyl-acp <=> Palmitoyl-CoA + ACP  (cytosol)
   Genes: peg.692

Methionine Biosynthesis
1. ATP:L-methione S-adenosyltransferase (rxn00126), EC 2.5.1.6
   H2O + ATP + L-Methionine => Phosphate + PPi + S-Adenosyl-L-methionine  (cytosol)
   Genes: peg.856 and peg.857

Glu-tRNA(Gln) transamidation
1. L-Glutamate:tRNA(Glu) ligase (AMP-forming) (rxn06937), EC 6.1.1.24
   ATP + L-Glutamate + H+ + tRNA-Glu => PPi + AMP + L-Glutamyl-tRNA-Glu  (cytosol)
   Genes: peg.594

(aminomethyl)phosphonate degradation
1. Pyrophosphate phosphohydrolase (rxn00001), EC 3.6.1.1
   H2O + PPi => 2 Phosphate + 2 H+  (cytosol)
   Genes: peg.562

Terminal cytochrome C oxidases
1. Ferrocytochrome-c:oxygen oxidoreductase (rxn00058), EC 1.9.3.1
   O2 + 4 H+ + 4 Cytochrome c2+ <=> 2 H2O + 4 Cytochrome c3+  (cytosol)
   Genes: (peg.184) or (peg.390 and peg.391)

Di-Inositol-Phosphate biosynthesis
1. myo-Inositol 1-phosphate phosphahydrolase (rxn00881), EC 3.1.3.25
   H2O + Inositol 1-phosphate => Phosphate + H+ + L-Inositol  (cytosol)
   Genes: peg.228

Branched-Chain Amino Acid Biosynthesis
1. L-threonine ammonia-lyase (rxn00737), EC 4.3.1.19
   L-Threonine => NH3 + 2-Oxobutyrate  (cytosol)
   Genes: peg.434

tRNA modification Archaea Henri
1. GTP 7,8-8,9-dihydrolase (rxn00299), EC 3.5.4.16
   H2O + GTP => Formate + H+ + 7,8-Dihydroneopterin 3'-triphosphate  (cytosol)
   Genes: peg.368

Biotin biosynthesis
1. Biotin:CoA ligase (AMP-forming) (rxn00792), EC 6.2.1.11
   PPi + Biotinyl-5-AMP => ATP + H+ + BIOT  (cytosol)
   Genes: peg.510

D-Alanine metabolism
1. D-AlanineD-Alanine ligase (ADP-forming) (rxn00851), EC 6.3.2.4
   ATP + 2 D-Alanine => ADP + Phosphate + H+ + Ala-Ala  (cytosol)
   Genes: peg.238

Valine, leucine and isoleucine biosynthesis
1. 2-Oxo-4-methyl-3-carboxypentanoate decarboxylation (rxn01208)
   H+ + 2-isopropyl-3-oxosuccinate => CO2 + 4MOP  (cytosol)
   Genes: none (spontaneous)

Arginine and proline metabolism
1. L-glutamate 5-semialdehyde dehydratase (spontaneous) (rxn02374)
   L-Glutamate5-semialdehyde => H2O + H+ + 1-Pyrroline-5-carboxylate  (cytosol)
   Genes: none (spontaneous)
2. L-Proline:NADP+ 5-oxidoreductase (rxn00931), EC 1.5.1.2
   NADP + L-Proline <=> NADPH + H+ + 1-Pyrroline-5-carboxylate  (cytosol)
   Genes: GAPFILLING

Vitamin B6 metabolism
1. rxn05116
   H+ + 2-Amino-3-oxo-4-phosphonooxybutyrate => CO2 + 3-Amino-2-oxopropyl phosphate  (cytosol)
   Genes: none (spontaneous)
2. rxn05144
   L-Glutamine + Glyceraldehyde3-phosphate + D-Ribulose5-phosphate => 3 H2O + Phosphate + Pyridoxal phosphate + L-Glutamate + 2 H+  (cytosol)
   Genes: GAPFILLING

aminopropanol phosphate biosynthesis II
1. L-2-amino-3-oxobutanoate decarboxylation (spontaneous) (rxn02666)
   H+ + L-2-Amino-acetoacetate => CO2 + Aminoacetone  (cytosol)
   Genes: none (spontaneous)

Tropane, piperidine and pyridine alkaloid biosynthesis
1. 2-Aminoadipate 6-semialdehyde (rxn01664), EC 1.4.1.18
   2-Aminoadipate 6-semialdehyde => H2O + H+ + delta1-Piperideine-6-L-carboxylate  (cytosol)
   Genes: none (spontaneous)

Lysine degradation
1. 6-Amino-2-oxohexanoate cyclation (rxn02916)
   2-Oxo-6-aminocaproate => H2O + H+ + delta1-Piperideine-2-carboxylate  (cytosol)
   Genes: none (spontaneous)

Lipid A-core biosynthesis (E. coli K-12)
1. heptosyltransferase I (LPS core synthesis) (rxn08710), EC 2.4.1.-
   kdo2-lipid a + ADP-L-glycero-D-manno-heptose <=> ADP + heptosyl-kdo2-lipidA  (cytosol)
   Genes: INITIALGAPFILLING
2. heptosyltransferase II (LPS core synthesis) (rxn08711), EC 2.4.1.-
   ADP-L-glycero-D-manno-heptose + heptosyl-kdo2-lipidA <=> ADP + heptosyl-heptosyl-kdo2-lipidA  (cytosol)
   Genes: INITIALGAPFILLING

Riboflavin metabolism
1. ATP:riboflavin 5'-phosphotransferase (rxn00392), EC 2.7.1.26
   ATP + Riboflavin <=> ADP + FMN  (cytosol)
   Genes: GAPFILLING
2. ATP:FMN adenylyltransferase (rxn00122), EC 2.7.7.2
   ATP + FMN => PPi + FAD  (cytosol)
   Genes: GAPFILLING

Cysteine and methionine metabolism
1. S-Adenosyl-L-homocysteine hydrolase (rxn00141), EC 3.3.1.1
   H2O + S-Adenosyl-homocysteine <=> Homocysteine + Adenosine  (cytosol)
   Genes: GAPFILLING
2. 5-Methyltetrahydrofolate:L-homocysteine S-methyltransferase (rxn00693), EC 2.1.1.14
   Homocysteine + 5-Methyltetrahydrofolate <=> L-Methionine + Tetrahydrofolate  (cytosol)
   Genes: GAPFILLING

Pyruvate metabolism
1. Acetyl-CoA:formate C-acetyltransferase (rxn00157), EC 2.3.1.54
   Acetyl-CoA + Formate <=> CoA + Pyruvate  (cytosol)
   Genes: GAPFILLING

Phenylalanine metabolism
1. acetaldehyde:NAD+ oxidoreductase (CoA-acetylating) (rxn00171), EC 1.2.1.10
   NAD + CoA + Acetaldehyde <=> NADH + Acetyl-CoA + H+  (cytosol)
   Genes: GAPFILLING
2. L-Phenylalanine,tetrahydrobiopterin:oxygen oxidoreductase (rxn01315), EC 1.14.16.1
   O2 + L-Phenylalanine + Tetrahydrobiopterin => H2O + L-Tyrosine + Dihydrobiopterin  (cytosol)
   Genes: GAPFILLING

Pentose and glucuronate interconversions
1. UTP:alpha-D-glucose-1-phosphate uridylyltransferase (rxn00213), EC 2.7.7.9
   UTP + Glucose-1-phosphate <=> PPi + UDP-glucose  (cytosol)
   Genes: GAPFILLING

Glyoxylate and dicarboxylate metabolism
1. Isocitrate glyoxylate-lyase (rxn00336), EC 4.1.3.1
   Isocitrate <=> Succinate + Glyoxalate  (cytosol)
   Genes: GAPFILLING

Glycine, serine and threonine metabolism
1. L-Threonine acetaldehyde-lyase (rxn00541), EC 4.1.2.5
   L-Threonine <=> Glycine + Acetaldehyde  (cytosol)
   Genes: GAPFILLING

Glycolysis / Gluconeogenesis
1. alpha-D-Glucose 1-phosphate 1,6-phosphomutase (rxn00704), EC 5.4.2.5
   Glucose-1-phosphate <=> D-glucose-6-phosphate  (cytosol)
   Genes: GAPFILLING
2. D-Glyceraldehyde-3-phosphate ketol-isomerase (rxn00747), EC 5.3.1.1
   Glyceraldehyde3-phosphate <=> Glycerone-phosphate  (cytosol)
   Genes: GAPFILLING

L-leucine degradation I
1. 4-Methyl-2-oxopentanoate:NAD+ oxidoreductase (rxn01207), EC 1.2.1.25
   NAD + CoA + 4MOP <=> NADH + CO2 + Isovaleryl-CoA  (cytosol)
   Genes: GAPFILLING

Folate biosynthesis
1. NADPH:6,7-dihydropteridine oxidoreductase (rxn01314), EC 1.5.1.34
   NADPH + H+ + Dihydrobiopterin <=> NADP + Tetrahydrobiopterin  (cytosol)
   Genes: GAPFILLING

Synthesis and degradation of ketone bodies
1. (S)-3-Hydroxy-3-methylglutaryl-CoA acetoacetyl-CoA-lyase (rxn01454), EC 2.3.3.10
   H2O + Acetyl-CoA + Acetoacetyl-CoA => CoA + H+ + HMG-CoA  (cytosol)
   Genes: GAPFILLING

superpathway of phospholipid biosynthesis I (bacteria)
1. stearoyl-glycerol-3-phosphate O-acyltransferase (rxn10204), EC 2.3.1.15
   Glycerol-3-phosphate + strcoa => CoA + 1-octadecanoyl-sn-glycerol 3-phosphate  (cytosol)
   Genes: GAPFILLING